Cardiolipin Biosynthesis CL(16:0/18:1(9Z)/16:1(9Z)/16:1(9Z)) (SMP0077409, PW078425)

Organism: Bos taurus
Category: Metabolic

Description
Cardiolipin (CL) is an important component of the inner mitochondrial membrane where it constitutes about 20% of the total lipid composition. It is essential for the optimal function of numerous enzymes that are involved in mitochondrial energy metabolism. (Wikipedia) Cardiolipin biosynthesis occurs mainly in the mitochondria, but there also exists an alternative synthesis route for CDP-diacylglycerol that takes place in the endoplasmic reticulum. This second route may supplement this pathway. All membrane-localized enzymes are coloured dark green in the image. First, dihydroxyacetone phosphate (or glycerone phosphate) from glycolysis is used by the cytosolic enzyme glycerol-3-phosphate dehydrogenase [NAD(+)] to synthesize sn-glycerol 3-phosphate. Second, the mitochondrial outer membrane enzyme glycerol-3-phosphate acyltransferase esterifies an acyl-group to the sn-1 position of sn-glycerol 3-phosphate to form 1-acyl-sn-glycerol 3-phosphate (lysophosphatidic acid or LPA). Third, the enzyme 1-acyl-sn-glycerol-3-phosphate acyltransferase converts LPA into phosphatidic acid (PA or 1,2-diacyl-sn-glycerol 3-phosphate) by esterifying an acyl-group to the sn-2 position of the glycerol backbone. PA is then transferred to the inner mitochondrial membrane to continue cardiolipin synthesis. Fourth, magnesium-dependent phosphatidate cytidylyltransferase catalyzes the conversion of PA into CDP-diacylglycerol. Fifth, CDP-diacylglycerol--glycerol-3-phosphate 3-phosphatidyltransferase synthesizes phosphatidylglycerophosphate (PGP). Sixth, phosphatidylglycerophosphatase and protein-tyrosine phosphatase dephosphorylates PGP to form phosphatidylglycerol (PG). Last, cardiolipin synthase catalyzes the synthesis of cardiolipin by transferring a phosphatidyl group from a second CDP-diacylglycerol to PG. It requires a divalent metal cation cofactor.

Proteins
Glycerol-3-phosphate dehydrogenase [NAD(+)], cytoplasmic (GPD1, Q5EA88); Phosphatidate cytidylyltransferase 2 (CDS2, A0JNC1); Dihydroxyacetone phosphate acyltransferase (GNPAT, A4IF87); CDP-diacylglycerol--glycerol-3-phosphate 3-phosphatidyltransferase, mitochondrial (PGS1, Q2KJ28); CRLS1 protein (CRLS1, A5PJS7); Protein tyrosine phosphatase, mitochondrial 1 (PTPMT1, Q2NKZ7); 1-acyl-sn-glycerol-3-phosphate acyltransferase delta (AGPAT4, Q5E9R2)

Metabolites
CDP-DG(16:0/18:1(9Z)); CDP-DG(16:1(9Z)/16:1(9Z)); CL(16:0/18:1(9Z)/16:1(9Z)/16:1(9Z)); Coenzyme A; Cytidine monophosphate; Cytidine triphosphate; Dihydroxyacetone phosphate; Glycerol 3-phosphate; Hydrogen Ion; LPA(16:0/0:0); NAD; NADH; Oleoyl-CoA; PA(16:0/18:1(9Z)); PG(16:0/18:1(9Z)); PGP(16:0/18:1(9Z)); Palmityl-CoA; Phosphate; Pyrophosphate; Water

Reactions and transport
1. NADH + Dihydroxyacetone phosphate + Hydrogen Ion => NAD + Glycerol 3-phosphate; catalyst: Glycerol-3-phosphate dehydrogenase [NAD(+)], cytoplasmic (GPD1)
2. Palmityl-CoA + Glycerol 3-phosphate => Coenzyme A + LPA(16:0/0:0); catalyst: Dihydroxyacetone phosphate acyltransferase (GNPAT)
3. Oleoyl-CoA + LPA(16:0/0:0) => Coenzyme A + PA(16:0/18:1(9Z)); catalyst: 1-acyl-sn-glycerol-3-phosphate acyltransferase delta (AGPAT4)
4. Transport: PA(16:0/18:1(9Z)) [Mitochondrial Outer Membrane] => PA(16:0/18:1(9Z)) [Mitochondrial Inner Membrane]
5. PA(16:0/18:1(9Z)) + Cytidine triphosphate => CDP-DG(16:0/18:1(9Z)) + Pyrophosphate; catalyst: Phosphatidate cytidylyltransferase 2 (CDS2); EC 2.7.7.41
6. CDP-DG(16:0/18:1(9Z)) + Glycerol 3-phosphate => Cytidine monophosphate + PGP(16:0/18:1(9Z)); catalyst: CDP-diacylglycerol--glycerol-3-phosphate 3-phosphatidyltransferase, mitochondrial (PGS1); EC 2.7.8.5
7. Water + PGP(16:0/18:1(9Z)) => PG(16:0/18:1(9Z)) + Phosphate; catalyst: Protein tyrosine phosphatase, mitochondrial 1 (PTPMT1)
8. PG(16:0/18:1(9Z)) + CDP-DG(16:1(9Z)/16:1(9Z)) => Cytidine monophosphate + CL(16:0/18:1(9Z)/16:1(9Z)/16:1(9Z)); catalyst: CRLS1 protein (CRLS1)

Linked pathways
Glycolysis via Dihydroxyacetone phosphate